Citrate cycle (TCA cycle) in Gardnerella vaginalis
Subsystem of 2702.457 (emmamglass/bacterialvaginosis_interactions), a genome-scale metabolic model of Gardnerella vaginalis. It holds 3 reactions and 4 genes.
The model file names no subsystems; reactions are grouped by the subsystem or pathway that their identifiers have in BiGG, VMH, KEGG or MetaCyc, so a group may be only a fragment of its pathway.
Gene identifiers with a prefix, such as ccv:CCV52592_0433, appear to be sequence matches in KEGG and can belong to other species.

reaction | equation | compartment | EC | gene rule | PMID
Fumarate Hydratase | L-Malate ⇌ Fumarate + H2O | cytosol | 4.2.1.2 | ccv:CCV52592_0433 | -
Complex_II | Succinate + Q ⇌ QH2 + Fumarate | cytosol | 1.3.5.1 | gva:HMPREF0424_0636 or gva:HMPREF0424_0867 | -
Malate Dehydrogenase (Nad) | NAD + L-Malate ⇌ Oxaloacetate + NADH + H+ | cytosol | 1.1.1.299, 1.1.1.37 | gva:HMPREF0424_0584 | -